2014_08_21_two_models (marichards/methanococcus): Nicotinate and nicotinamide metabolism
Organism: an organism or community that the file does not name
9 reactions and 6 genes.
The model file names no subsystems; reactions are grouped by the subsystem or pathway that their identifiers have in BiGG, VMH, KEGG or MetaCyc, so a group may be only a fragment of its pathway.

- NADP + L-Aspartate → 2 H + NADPH + Iminoaspartate in the cytosol. L-aspartate:NADP+ oxidoreductase (deaminating) (EC 1.4.1.21), encoded by mmp0737.
- Iminoaspartate + Glycerone-phosphate → H + 2 H2O + Phosphate + Quinolinate in the cytosol. quinolinate synthase (EC 2.5.1.72), encoded by mmp1242.
- 2 H + Quinolinate + PRPP → CO2 + PPi + Nicotinate_ribonucleotide in the cytosol. Nicotinate-nucleotide:pyrophosphate phosphoribosyltransferase (EC 2.4.2.19), encoded by mmp0877.
- ATP + Nicotinate_ribonucleotide → PPi + Deamido-NAD in the cytosol. ATP:nicotinamide-nucleotide adenylyltransferase (EC 2.7.7.1, 2.7.7.18), no gene assigned.
- ATP + NH3 + Deamido-NAD → NAD + PPi + AMP in the cytosol. Deamino-NAD+:ammonia ligase (AMP-forming) (EC 6.3.1.5, 6.3.5.1), encoded by mmp1349.
- NAD + L-Aspartate → 2 H + NADH + Iminoaspartate in the cytosol. L-aspartate:NAD+ oxidoreductase (deaminating) (EC 1.4.1.21), encoded by mmp0737.
- ATP + Nicotinamide_ribonucleotide ⇌ NAD + PPi in the cytosol. ATP:nicotinamide-nucleotide adenylyltransferase (EC 2.7.7.1, 2.7.7.18), encoded by mmp1578.
- NAD + ATP ⇌ NADP + ADP in the cytosol. ATP:NAD+ 2'-phosphotransferase (EC 2.7.1.23), encoded by mmp1489.
- H + Niacin + PRPP → PPi + Nicotinate_ribonucleotide in the cytosol. Nicotinate D-ribonucleotide:pyrophosphate phosphoribosyltransferase (EC 2.4.2.11), no gene assigned.